One subsystem of Gut microbiome atlas model msp_0726, a genome-scale metabolic model of Prevotella sp. CAG:755 (metagenomic species pangenome msp_0726): 16 reactions.
The model file names no subsystems; reactions are grouped by the subsystem or pathway that their identifiers have in BiGG, VMH, KEGG or MetaCyc, so a group may be only a fragment of its pathway.

1. 5,6,7,8-Tetrahydrofolate:NAD+ oxidoreductase, EC 1.5.1.3
   NADH + H+ + Dihydrofolate → NAD + Tetrahydrofolate  (cytosol)

2. Formate:tetrahydrofolate ligase (ADP-forming), EC 3.5.4.9, 6.3.4.3
   ATP + Formate + Tetrahydrofolate → ADP + Phosphate + 10-Formyltetrahydrofolate  (cytosol)

3. 5,10-Methenyltetrahydrofolate 5-hydrolase(decyclizing), EC 3.5.4.9, 6.3.4.3
   H2O + 5-10-Methenyltetrahydrofolate ⇌ H+ + 10-Formyltetrahydrofolate  (cytosol)

4. 10-Formyltetrahydrofolate:L-methionyl-tRNA N-formyltransferase, EC 2.1.2.9
   10-Formyltetrahydrofolate + L-Methionyl-tRNA → H+ + Tetrahydrofolate + N-Formylmethionyl-tRNA  (cytosol)

5. dihydrofolate reductase, EC 1.5.1.3
   2 NADP + Tetrahydrofolate → 2 NADPH + 2 H+ + Folate  (cytosol)

6. 5,6,7,8-Tetrahydrofolate:NAD+ oxidoreductase, EC 1.5.1.3
   2 NAD + Tetrahydrofolate ⇌ 2 NADH + 2 H+ + Folate  (cytosol)

7. 5,6,7,8-Tetrahydrofolate:NADP+ oxidoreductase, EC 1.5.1.3
   NADPH + H+ + Dihydrofolate → NADP + Tetrahydrofolate  (cytosol)

8. 5,10-methylenetetrahydrofolate:NADP+ oxidoreductase, EC 1.5.1.5
   NADP + 5-10-Methylenetetrahydrofolate ⇌ NADPH + 5-10-Methenyltetrahydrofolate  (cytosol)

9. S-Aminomethyldihydrolipoylprotein:(6S)-tetrahydrofolate, EC 2.1.2.10
   H2O + 5-10-Methenyltetrahydrofolate ⇌ H+ + 5-Formyltetrahydrofolate  (cytosol)

10. 5-Formyltetrahydrofolate cyclo-ligase (ADP-forming), EC 6.3.3.2
   ATP + 5-Formyltetrahydrofolate → ADP + Phosphate + 5-10-Methenyltetrahydrofolate  (cytosol)

11. rxn03005, EC 2.1.2.2
   H2O + 5-10-Methenyltetrahydrofolate + GAR → 2 H+ + Tetrahydrofolate + N-Formyl-GAR  (cytosol)

12. 5-Formyltetrahydrofolate:L-glutamate N-formiminotransferase, EC 2.1.2.5
   L-Glutamate + 5-Formyltetrahydrofolate → H+ + Tetrahydrofolate + N-Formyl-L-glutamate  (cytosol)

13. 5-methyltetrahydrofolate:NADP+ oxidoreductase, EC 1.5.1.20, 1.7.99.5
   NADPH + H+ + 5-10-Methylenetetrahydrofolate → NADP + 5-Methyltetrahydrofolate  (cytosol)

14. Dihydrofolate:NAD+ oxidoreductase, EC 1.5.1.3
   NAD + Dihydrofolate → NADH + H+ + Folate  (cytosol)

15. Dihydrofolate:NADP+ oxidoreductase, EC 1.5.1.3
   NADP + Dihydrofolate → NADPH + H+ + Folate  (cytosol)

16. 5-methyltetrahydrofolate:NAD+ oxidoreductase, EC 1.5.1.20
   NADH + H+ + 5-10-Methylenetetrahydrofolate → NAD + 5-Methyltetrahydrofolate  (cytosol)

Subsystem: One carbon pool by folate